Path2Models BMID000000140721: Valine, leucine and isoleucine biosynthesis
Organism: Shigella flexneri serotype 5b (strain 8401)
24 reactions and 33 genes.
The model assigns no subsystems; reactions are grouped by the KEGG pathway of their KEGG reaction, so a group may be only a fragment of its pathway. Arrows are two-way because the pipeline did not curate directions.

1. R03898, EC 4.2.1.35
   H2O + citraconate(2-) <=> D-erythro-3-methylmalate(2-)  (intracellular)
   Genes: SFV_0063 or SFV_0064
   KEGG R03898

2. (2R,3S)-3-methylmalate:NAD+ oxidoreductase, EC 1.1.1.85, 1.1.1.n5
   NADH(2-) + CO(2) + 2-oxobutanoate <=> D-erythro-3-methylmalate(2-) + NAD(+)  (intracellular)
   Genes: SFV_0065
   KEGG R00994

3. 3-Isopropylmalate:NAD+ oxidoreductase, EC 1.1.1.85
   H(+) + NADH(2-) + (2S)-2-isopropyl-3-oxosuccinate(2-) <=> NAD(+) + (2R,3S)-3-isopropylmalate(2-)  (intracellular)
   Genes: SFV_0065 or MetaCyc_GHZM_65_MONOMER
   KEGG R04426

4. 3-Isopropylmalate hydro-lyase, EC 4.2.1.33
   (2R,3S)-3-isopropylmalate(2-) <=> 2-isopropylmaleate(2-) + H2O  (intracellular)
   Genes: SFV_0063 or SFV_0064 or MetaCyc_GHZM_63_MONOMER or MetaCyc_GHZM_64_MONOMER
   KEGG R04001

5. 2-Isopropylmalate hydro-lyase, EC 4.2.1.33
   (2S)-2-isopropylmalate(2-) <=> 2-isopropylmaleate(2-) + H2O  (intracellular)
   Genes: SFV_0063 or SFV_0064 or MetaCyc_GHZM_63_MONOMER or MetaCyc_GHZM_64_MONOMER
   KEGG R03968

6. L-leucine:NAD+ oxidoreductase (deaminating), EC 1.4.1.9
   H(+) + NADH(2-) + NH4(+) + 4-methyl-2-oxopentanoate <=> L-leucine zwitterion + H2O + NAD(+)  (intracellular)
   Genes: SFV_3732
   KEGG R01088

7. L-Leucine:2-oxoglutarate aminotransferase, EC 2.6.1.42, 2.6.1.6, 2.6.1.67
   4-methyl-2-oxopentanoate + L-glutamate <=> L-leucine zwitterion + 2-oxoglutarate  (intracellular)
   Genes: SFV_3732 or MetaCyc_GHZM_3728_MONOMER
   KEGG R01090

8. L-Valine:2-oxoglutarate aminotransferase, EC 2.6.1.42, 2.6.1.6
   3-methyl-2-oxobutanoate + L-glutamate <=> L-valine zwitterion + 2-oxoglutarate  (intracellular)
   Genes: SFV_3732 or SFV_2357 or SFV_3968 or MetaCyc_GHZM_3728_MONOMER
   KEGG R01214

9. L-Isoleucine:2-oxoglutarate aminotransferase, EC 2.6.1.42, 2.6.1.67
   2-oxoglutarate + L-isoleucine zwitterion <=> (S)-3-methyl-2-oxovalerate + L-glutamate  (intracellular)
   Genes: SFV_3732 or MetaCyc_GHZM_3728_MONOMER
   KEGG R02199

10. (R)-2,3-Dihydroxy-3-methylpentanoate hydro-lyase, EC 4.2.1.9
   H2O + (S)-3-methyl-2-oxovalerate <=> (2R,3R)-2,3-dihydroxy-3-methylpentanoate  (intracellular)
   Genes: SFV_3731 or MetaCyc_GHZM_3727_MONOMER
   KEGG R05070

11. (R)-2,3-Dihydroxy-3-methylpentanoate:NADP+ oxidoreductase (isomerizing), EC 1.1.1.86
   H(+) + (R)-3-hydroxy-3-methyl-2-oxopentanoate + NADPH <=> (2R,3R)-2,3-dihydroxy-3-methylpentanoate + NADP(+)  (intracellular)
   Genes: SFV_3729
   KEGG R05068

12. (R)-2,3-Dihydroxy-3-methylbutanoate:NADP+ oxidoreductase (isomerizing), EC 1.1.1.86
   H(+) + 3-hydroxy-3-methyl-2-oxobutanoate + NADPH <=> NADP(+) + 2,3-dihydroxy-3-methylbutanoate  (intracellular)
   Genes: SFV_3729
   KEGG R04440

13. 2,3-Dihydroxy-3-methylbutanoate hydro-lyase, EC 4.2.1.9
   2,3-dihydroxy-3-methylbutanoate <=> H2O + 3-methyl-2-oxobutanoate  (intracellular)
   Genes: SFV_3731 or MetaCyc_GHZM_3727_MONOMER
   KEGG R01209, R04441

14. acetyl-CoA:3-methyl-2-oxobutanoate C-acetyltransferase (thioester-hydrolysing, carboxymethyl-forming), EC 2.3.3.13, 4.1.3.12
   H2O + acetyl-CoA(4-) + 3-methyl-2-oxobutanoate <=> H(+) + CoA + (2S)-2-isopropylmalate(2-)  (intracellular)
   Genes: SFV_0066 or MetaCyc_GHZM_66_MONOMER
   KEGG R01213

15. L-Valine:pyruvate aminotransferase, EC 2.6.1.66
   3-methyl-2-oxobutanoate + L-alanine zwitterion <=> L-valine zwitterion + pyruvate  (intracellular)
   Genes: SFV_2357 or SFV_3968 or SFV_3732 or MetaCyc_GHZM_3964_MONOMER
   KEGG R01215

16. pyruvate:2-oxobutanoate acetaldehydetransferase (decarboxylating), EC 2.2.1.6, 4.1.3.18
   H(+) + 2-oxobutanoate + pyruvate <=> (S)-2-hydroxy-2-ethyl-3-oxobutanoate + CO(2)  (intracellular)
   Genes: SFV_0068 or SFV_0069 or SFV_3733 or SFV_3734 or SFV_3838 or SFV_3839 or MetaCyc_GHZM_68_MONOMER or MetaCyc_GHZM_69_MONOMER or MetaCyc_GHZM_3729_MONOMER or MetaCyc_GHZM_3730_MONOMER or MetaCyc_GHZM_3834_MONOMER or MetaCyc_GHZM_3835_MONOMER
   KEGG R08648

17. (S)-2-Aceto-2-hydroxybutanoate:NADP+ oxidoreductase (isomerizing), EC 1.1.1.86, 5.4.99.3
   (S)-2-hydroxy-2-ethyl-3-oxobutanoate <=> (R)-3-hydroxy-3-methyl-2-oxopentanoate  (intracellular)
   Genes: SFV_3729
   KEGG R05069

18. pyruvate:pyruvate acetaldehydetransferase (decarboxylating), EC 2.2.1.6, 4.1.3.18
   H(+) + 2 pyruvate <=> CO(2) + 2-acetyllactate  (intracellular)
   Genes: SFV_0068 or SFV_0069 or SFV_3733 or SFV_3734 or SFV_3838 or SFV_3839 or MetaCyc_GHZM_68_MONOMER or MetaCyc_GHZM_69_MONOMER or MetaCyc_GHZM_3729_MONOMER or MetaCyc_GHZM_3730_MONOMER or MetaCyc_GHZM_3834_MONOMER or MetaCyc_GHZM_3835_MONOMER
   KEGG R00006, R00226

19. 2-Acetolactate methylmutase, EC 1.1.1.86, 5.4.99.3
   3-hydroxy-3-methyl-2-oxobutanoate <=> 2-acetyllactate  (intracellular)
   Genes: SFV_3729
   KEGG R03052, R05071

20. R01652, EC 1.1.1.85
   H(+) + (2S)-2-isopropyl-3-oxosuccinate(2-) <=> CO(2) + 4-methyl-2-oxopentanoate  (intracellular)
   Genes: SFV_0065
   KEGG R01652

21. L-Valine:NAD+ oxidoreductase(deaminating), EC 1.4.1.23, 1.4.1.9
   H(+) + NADH(2-) + NH4(+) + 3-methyl-2-oxobutanoate <=> L-valine zwitterion + H2O + NAD(+)  (intracellular)
   Genes: SFV_2357 or SFV_3732 or SFV_3968
   KEGG R01434

22. L-Isoleucine:NAD+ oxidoreductase(deaminating), EC 1.4.1.9
   H2O + L-isoleucine zwitterion + NAD(+) <=> H(+) + NADH(2-) + NH4(+) + (S)-3-methyl-2-oxovalerate  (intracellular)
   Genes: SFV_3732
   KEGG R02196

23. L-threonine ammonia-lyase (2-oxobutanoate-forming), EC 4.3.1.19
   NH4(+) + 2-oxobutanoate <=> L-threonine zwitterion  (intracellular)
   Genes: SFV_3158 or SFV_3730 or MetaCyc_GHZM_2872_MONOMER or MetaCyc_GHZM_3154_MONOMER or MetaCyc_GHZM_3726_MONOMER
   KEGG R00996

24. (R)-2-Methylmalate hydro-lyase, EC 4.2.1.35
   H2O + citraconate(2-) <=> D-citramalate(2-)  (intracellular)
   Genes: SFV_0063 or SFV_0064
   KEGG R03896

Genes: SFV_3158, SFV_3730, MetaCyc_GHZM_2872_MONOMER, MetaCyc_GHZM_3154_MONOMER, MetaCyc_GHZM_3726_MONOMER, SFV_3732, SFV_2357, SFV_3968, MetaCyc_GHZM_3728_MONOMER, SFV_0063, SFV_0064, SFV_0065, SFV_3729, MetaCyc_GHZM_63_MONOMER, MetaCyc_GHZM_64_MONOMER, MetaCyc_GHZM_65_MONOMER, SFV_0066, MetaCyc_GHZM_66_MONOMER, MetaCyc_GHZM_3964_MONOMER, SFV_3731, MetaCyc_GHZM_3727_MONOMER, SFV_0068, SFV_0069, SFV_3733, SFV_3734, SFV_3838, SFV_3839, MetaCyc_GHZM_68_MONOMER, MetaCyc_GHZM_69_MONOMER, MetaCyc_GHZM_3729_MONOMER, MetaCyc_GHZM_3730_MONOMER, MetaCyc_GHZM_3834_MONOMER, MetaCyc_GHZM_3835_MONOMER